One subsystem of Gut microbiome atlas model msp_0360, a genome-scale metabolic model of [Clostridium] asparagiforme == lavalense (metagenomic species pangenome msp_0360): 6 reactions.
The model file names no subsystems; reactions are grouped by the subsystem or pathway that their identifiers have in BiGG, VMH, KEGG or MetaCyc, so a group may be only a fragment of its pathway.

- PPi + AMP + Phosphoenolpyruvate → ATP + Phosphate + Pyruvate + H+ in the cytosol. ATP:pyruvate,orthophosphate phosphotransferase (EC 2.7.9.1), no gene assigned.
- CoA + Pyruvate → Acetyl-CoA + Formate in the cytosol. Acetyl-CoA:formate C-acetyltransferase (EC 2.3.1.54), no gene assigned.
- NAD + L-Malate ⇌ NADH + CO2 + Pyruvate in the cytosol. (S)-Malate:NADP+ oxidoreductase(oxaloacetate-decarboxylating) (EC 1.1.1.38, 1.1.1.39, 1.1.1.40, 4.1.1.3), no gene assigned.
- NADP + L-Malate ⇌ NADPH + CO2 + Pyruvate in the cytosol. (S)-Malate:NADP+ oxidoreductase(oxaloacetate-decarboxylating) (EC 1.1.1.38, 1.1.1.39, 1.1.1.40, 4.1.1.3), no gene assigned.
- Oxaloacetate + H+ → CO2 + Pyruvate in the cytosol. Oxaloacetate carboxy-lyase (EC 4.1.1.3), no gene assigned.
- Phosphoenolpyruvate + NDP → Pyruvate + NTP in the cytosol. NTP:pyruvate O2-phosphotransferase (EC 2.7.1.40), no gene assigned.

Subsystem: Pyruvate metabolism